GCA_000012845.1 (dienerlab/2026_strain_course): L-leucine degradation V (oxidative Stickland reaction)
Organism: an organism or community that the file does not name
3 reactions and 1 gene.

- 2-Oxoglutarate + L-Leucine ⇌ L-Glutamate + 4MOP in the cytosol. L-Leucine:2-oxoglutarate aminotransferase (EC 2.6.1.42), encoded by CP000140_1_1811.
- 2-Oxoglutarate + L-Valine ⇌ L-Glutamate + 3-Methyl-2-oxobutanoate in the cytosol. L-Valine:2-oxoglutarate aminotransferase (EC 2.6.1.42), encoded by CP000140_1_1811.
- 2-Oxoglutarate + L-Isoleucine ⇌ L-Glutamate + 3MOP in the cytosol. L-Isoleucine:2-oxoglutarate aminotransferase (EC 2.6.1.42), encoded by CP000140_1_1811.